Propanoate metabolism in Acinetobacter baumannii
Subsystem of Acinetobacter_baumannii_KBase_DEMETER (hzauzqy/Exogenous-Nutrients), a genome-scale metabolic model of Acinetobacter baumannii. It holds 5 reactions and 7 genes.

1. Acetoacetyl Coenzyme A:Acetate Coa-Transferase, EC 6.2.1.16
   Acetoacetate + ATP + CoA => Acetoacetyl-CoA + AMP + Diphosphate  (cytosol)
   Genes: Acinetobacter_baumannii_ATCC_19606.fna_assembly.RAST.CDS.1936 and (Acinetobacter_baumannii_ATCC_19606.fna_assembly.RAST.CDS.1438 or Acinetobacter_baumannii_ATCC_19606.fna_assembly.RAST.CDS.3236)

2. 2-Methylcitrate Synthase, EC 2.3.3.5
   H2O + Oxaloacetate + Propanoyl-CoA => 2-methylcitrate(3-) + CoA + H+  (cytosol)
   Genes: Acinetobacter_baumannii_ATCC_19606.fna_assembly.RAST.CDS.3352

3. 2-Methylisocitrate Dehydratase, EC 4.2.1.99
   (Z)-but-2-ene-1,2,3-tricarboxylate + H2O <=> (2S,3R)-3-hydroxybutane-1,2,3-tricarboxylate  (cytosol)
   Genes: Acinetobacter_baumannii_ATCC_19606.fna_assembly.RAST.CDS.1133

4. methylisocitrate lyase, EC 4.1.3.30
   (2S,3R)-3-hydroxybutane-1,2,3-tricarboxylate <=> Pyruvate + Succinate  (cytosol)
   Genes: Acinetobacter_baumannii_ATCC_19606.fna_assembly.RAST.CDS.3353

5. Phosphate acetyltransferase, EC 2.3.1.222, 2.3.1.8
   phosphate + Propanoyl-CoA => CoA + Propanoyl phosphate  (cytosol)
   Genes: Acinetobacter_baumannii_ATCC_19606.fna_assembly.RAST.CDS.2963